Novobiocin biosynthesis in Nitrosomonas eutropha (strain C91)
Subsystem of Path2Models BMID000000140974, a genome-scale metabolic model of Nitrosomonas eutropha (strain C91). It holds 2 reactions and 5 genes.
The model assigns no subsystems; reactions are grouped by the KEGG pathway of their KEGG reaction, so a group may be only a fragment of its pathway. Arrows are two-way because the pipeline did not curate directions.

reaction | equation | compartment | EC | gene rule | PMID
L-tyrosine:2-oxoglutarate aminotransferase | 2-oxoglutarate + L-tyrosine zwitterion ⇌ 3-(4-hydroxyphenyl)pyruvate + L-glutamate | intracellular | 2.6.1.1, 2.6.1.5, 2.6.1.57, 2.6.1.9 | Neut_1083 or Neut_1569 or Neut_1905 | -
Prephenate:NAD+ oxidoreductase(decarboxylating) | prephenate + NAD(+) ⇌ NADH(2-) + CO(2) + 3-(4-hydroxyphenyl)pyruvate | intracellular | 1.3.1.12, 1.3.1.43, 1.3.1.52 | Neut_1568 or MetaCyc_GHT6_1597_MONOMER | -

Genes: Neut_1083, Neut_1569, Neut_1905, Neut_1568, MetaCyc_GHT6_1597_MONOMER